One subsystem of SRR9219977.asm1 (Gibbons-Lab/2021_microbiome_course_data), a genome-scale metabolic model of an organism or community that the file does not name: 5 reactions and 3 genes.
The model file names no subsystems; reactions are grouped by the subsystem or pathway that their identifiers have in BiGG, VMH, KEGG or MetaCyc, so a group may be only a fragment of its pathway.

reaction | equation | compartment | EC | gene rule | PMID
Dihydrofolate:NAD+ oxidoreductase | Folate + H+ + NADH → 7,8-Dihydrofolate + NAD+ | cytosol | 1.5.1.3 | k141_448_97 | -
Dihydroneopterin aldolase | Dihydroneopterin → 2 Amino 4 hydroxy 6 hydroxymethyl 7 8 dihydropteridine + Glycolaldehyde | cytosol | - | k141_448_73 | -
Dihydropteroate synthase | 2 Amino 4 hydroxy 6 hydroxymethyl 7 8 dihydropteridine + 4-Aminobenzoate → Dihydropteroate + H2O | cytosol | - | k141_448_74 | -
5,6,7,8-Tetrahydrofolate:NAD+ oxidoreductase | Folate + 2 H+ + 2 NADH → 2 NAD+ + 5,6,7,8-Tetrahydrofolate | cytosol | 1.5.1.3 | k141_448_97 | -
5,6,7,8-Tetrahydrofolate:NADP+ oxidoreductase | Folate + 2 H+ + 2 NADPH → 2 NADP+ + 5,6,7,8-Tetrahydrofolate | cytosol | 1.5.1.3 | k141_448_97 | -

Subsystem: Folate biosynthesis